Glycolysis / Gluconeogenesis in Anaerococcus obesiensis == vaginalis (metagenomic species pangenome msp_1336)
Subsystem of Gut microbiome atlas model msp_1336, a genome-scale metabolic model of Anaerococcus obesiensis == vaginalis (metagenomic species pangenome msp_1336). It holds 21 reactions.
The model file names no subsystems; reactions are grouped by the subsystem or pathway that their identifiers have in BiGG, VMH, KEGG or MetaCyc, so a group may be only a fragment of its pathway.

- 2-Phospho-D-glycerate ⇌ H2O + Phosphoenolpyruvate in the cytosol. 2-Phospho-D-glycerate hydro-lyase (EC 4.2.1.11), no gene assigned.
- ADP + Phosphoenolpyruvate → ATP + Pyruvate in the cytosol. ATP:pyruvate O2-phosphotransferase (EC 2.7.1.40), no gene assigned.
- Pyruvate + TPP + H+ → CO2 + 2-Hydroxyethyl-ThPP in the cytosol. pyruvate:thiamin diphosphate acetaldehydetransferase (EC 1.2.4.1, 2.2.1.6, 4.1.1.1), no gene assigned.
- NADH + Pyruvate + H+ → NAD + L-Lactate in the cytosol. (S)-Lactate:NAD+ oxidoreductase (EC 1.1.1.27), no gene assigned.
- CoA + Pyruvate + 2 Oxidizedferredoxin → CO2 + Acetyl-CoA + 2 H+ + 2 Reducedferredoxin in the cytosol. pyruvate:ferredoxin 2-oxidoreductase (CoA-acetylating) (EC 1.2.7.1), no gene assigned.
- Acetyl-CoA + Dihydrolipoamide ⇌ CoA + S-Acetyldihydrolipoamide in the cytosol. acetyl-CoA:enzyme N6-(dihydrolipoyl)lysine S-acetyltransferase (EC 2.3.1.12), no gene assigned.
- NADP + Ethanol ⇌ NADPH + H+ + Acetaldehyde in the cytosol. Ethanol:NADP+ oxidoreductase (EC 1.1.1.2, 1.1.1.71), no gene assigned.
- H2O + NAD + Acetaldehyde → NADH + Acetate + 2 H+ in the cytosol. Acetaldehyde:NAD+ oxidoreductase (EC 1.2.1.3, 1.2.1.5), no gene assigned.
- NAD + Ethanol ⇌ NADH + H+ + Acetaldehyde in the cytosol. Ethanol:NAD+ oxidoreductase (EC 1.1.1.1, 1.1.1.71), no gene assigned.
- Glucose-1-phosphate ⇌ D-glucose-6-phosphate in the cytosol. alpha-D-Glucose 1-phosphate 1,6-phosphomutase (EC 5.4.2.2, 5.4.2.5), no gene assigned.
- D-glucose-6-phosphate ⇌ beta-D-Glucose 6-phosphate in the cytosol. alpha-D-Glucose 6-phosphate ketol-isomerase (EC 5.1.3.15, 5.3.1.9), no gene assigned.
- beta-D-Glucose 6-phosphate ⇌ D-fructose-6-phosphate in the cytosol. beta-D-Glucose 6-phosphate ketol-isomerase (EC 5.3.1.9), no gene assigned.
- Glyceraldehyde3-phosphate ⇌ Glycerone-phosphate in the cytosol. D-Glyceraldehyde-3-phosphate ketol-isomerase (EC 5.3.1.1), no gene assigned.
- NAD + Phosphate + Glyceraldehyde3-phosphate ⇌ NADH + 1,3-Bisphospho-D-glycerate in the cytosol. D-Glyceraldehyde-3-phosphate:NAD+ oxidoreductase(phosphorylating) (EC 1.2.1.12, 1.2.1.13, 1.2.1.59), no gene assigned.
- ADP + 1,3-Bisphospho-D-glycerate → ATP + H+ + 3-Phosphoglycerate in the cytosol. ATP:3-phospho-D-glycerate 1-phosphotransferase (EC 2.7.2.3), no gene assigned.
- 2-Phospho-D-glycerate ⇌ 3-Phosphoglycerate in the cytosol. 2-Phospho-D-glycerate 2,3-phosphomutase (EC 5.4.2.1, 5.4.2.4), no gene assigned.
- D-Glucose ⇌ beta-D-Glucose in the cytosol. alpha-D-Glucose 1-epimerase (EC 5.1.3.3), no gene assigned.
- ATP + beta-D-Glucose → ADP + beta-D-Glucose 6-phosphate in the cytosol. ATP:D-glucose 6-phosphotransferase (EC 2.7.1.1, 2.7.1.2), no gene assigned.
- D-Glucose + H+ + Protein N-pros-phosphohistidine → D-glucose-6-phosphate + Protein histidine in the cytosol. Protein-N(pai)-phosphohistidine:sugar N(pai)-phosphotransferase (EC 2.7.1.69), no gene assigned.
- H+ + Salicin + Protein N-pros-phosphohistidine → Salicin-6P + Protein histidine in the cytosol. Protein-N(pai)-phosphohistidine:sugar N(pai)-phosphotransferase (EC 2.7.1.69), no gene assigned.
- H+ + Ursin + Protein N-pros-phosphohistidine → Arbutin-6P + Protein histidine in the cytosol. Protein-N(pai)-phosphohistidine:sugar N(pai)-phosphotransferase (EC 2.7.1.69), no gene assigned.